GCA_042849935.1 (dienerlab/2026_strain_course): propanoyl-CoA degradation II
Organism: an organism or community that the file does not name
8 reactions and 2 genes.

1. 3-Oxopropanoate:NAD+ oxidoreductase (decarboxylating, CoA-acetylating), EC 1.2.1.18
   NAD + CoA + 3-Oxopropanoate => CO2 + NADH + Acetyl-CoA  (cytosol)
   Genes: BAABZL010000001_1_3735

2. 3-Oxopropanoate:NADP+ oxidoreductase (decarboxylating, CoA-acetylating), EC 1.2.1.18
   NADP + CoA + 3-Oxopropanoate => CO2 + NADPH + Acetyl-CoA  (cytosol)
   Genes: BAABZL010000001_1_3735

3. 3-oxopropanoate:NADP+ oxidoreductase (CoA-malonylating), EC 1.2.1.18
   NADP + CoA + 3-Oxopropanoate <=> H+ + NADPH + Malonyl-CoA  (cytosol)
   Genes: BAABZL010000001_1_3735

4. acyl-CoA oxidase (octadecanoyl-CoA), peroxisomal, EC 1.3.3.6
   H+ + O2 + strcoa => H2O2 + (2E)-Octadecenoyl-CoA  (cytosol)
   Genes: BAABZL010000001_1_90

5. acyl-CoA oxidase (hexadecanoyl-CoA), peroxisomal, EC 1.3.3.6
   O2 + Palmitoyl-CoA => H2O2 + (2E)-Hexadecenoyl-CoA  (cytosol)
   Genes: BAABZL010000001_1_90

6. acyl-CoA oxidase, EC 1.3.3.6
   O2 + Myristoyl-CoA => H2O2 + (2E)-Tetradecenoyl-CoA  (cytosol)
   Genes: BAABZL010000001_1_90

7. acyl-CoA oxidase (dodecanoyl-CoA), peroxisomal, EC 1.3.3.6
   O2 + Lauroyl-CoA => H2O2 + (2E)-Dodecenoyl-CoA  (cytosol)
   Genes: BAABZL010000001_1_90

8. acyl-CoA oxidase (decanoyl-CoA), peroxisomal, EC 1.3.3.6
   O2 + Decanoyl-CoA => H2O2 + (2E)-Decenoyl-CoA  (cytosol)
   Genes: BAABZL010000001_1_90

Genes: BAABZL010000001_1_3735, BAABZL010000001_1_90